ppGpp biosynthesis in Eubacterium limosum
Subsystem of Generated by homology with MetaCyc database (JunGeng/Microbiota-D3), a genome-scale metabolic model of Eubacterium limosum. It holds 4 reactions and 2 genes.

reaction | equation | compartment | EC | gene rule | PMID
guanosine 3'-diphosphate 5'-triphosphate 3'-diphosphatase | pppGpp + H2O => GTP + diphosphate + H+ | system | 3.1.7.2 | B2M23_RS08800 | 365225
GDP diphosphokinase;GDP pyrophosphokinase | ATP + GDP => AMP + ppGpp | system | 2.7.6.5 | B2M23_RS08800 | -
guanosine-3',5'-bis(diphosphate) 3'-diphosphatase | ppGpp + H2O => GDP + diphosphate + H+ | system | 3.1.7.2 | B2M23_RS08800 | -
GDP kinase | ATP + GDP => ADP + GTP | system | 2.7.4.6 | B2M23_RS06430 | -